One subsystem of Methylocystis_parvus (xinlia/BuildGEM), a genome-scale metabolic model of Methylocystis parvus: 3 reactions and 1 gene.
The model file names no subsystems; reactions are grouped by the subsystem or pathway that their identifiers have in BiGG, VMH, KEGG or MetaCyc, so a group may be only a fragment of its pathway.

1. rxn03921, EC 1.2.1.-
   H2O + NAD + 1-Hydroxy-2-naphthaldehyde <-> NADH + 2 H+ + 1-Hydroxy-2-naphthoate  (cytosol_0)
   Genes: 6666666.378008.peg.2268

2. 1 hydroxy 2 naphthoate NADH oxygen oxidoreductase 2 hydroxylating decarboxylating, EC 1.14.13.1, 1.14.13.135
   NADH + O2 + 2 H+ + 1-Hydroxy-2-naphthoate -> H2O + NAD + CO2 + 1,2-Naphthalenediol  (cytosol_0)

3. 2 formylbenzoate NAD plus oxidoreductase, EC 1.2.1.78
   H2O + NAD + o-Formylbenzoic acid <-> NADH + 2 H+ + Phthalate  (cytosol_0)
   Genes: 6666666.378008.peg.2268

Subsystem: Polycyclic aromatic hydrocarbon degradation